Endocytosis - Alteromonas macleodii Balearic Sea AD45
KEGG pathway amb04144
Organism: Alteromonas macleodii Balearic Sea AD45 (Prokaryotes > Bacteria > other Gammaproteobacteria > Alteromonas)
Derived from the reference map by orthology, which does not show that the pathway is active here.
Class: Cellular Processes > Transport and catabolism

Endocytosis is a mechanism for cells to remove ligands, nutrients, and plasma membrane (PM) proteins, and lipids from the cell surface, bringing them into the cell interior. Transmembrane proteins entering through clathrin-dependent endocytosis (CDE) have sequences in their cytoplasmic domains that bind to the APs (adaptor-related protein complexes) and enable their rapid removal from the PM. In addition to APs and clathrin, there are numerous accessory proteins including dynamin. Depending on the various proteins that enter the endosome membrane, these cargoes are sorted to distinct destinations. Some cargoes, such as nutrient receptors, are recycled back to the PM. Ubiquitylated membrane proteins, such as activated growth-factor receptors, are sorted into intraluminal vesicles and eventually end up in the lysosome lumen via multivesicular endosomes (MVEs). There are distinct mechanisms of clathrin-independent endocytosis (CIE) depending upon the cargo and the cell type.

## Genes
AMBAS45_16175: Phospholipase D/Transphosphatidylase [K01115; EC 3.1.4.4]
